Pathway: Nitrogen cycle - Pectobacterium versatile
KEGG pathway pvz01310
Organism: Pectobacterium versatile (Prokaryotes > Bacteria > Enterobacteria > Pectobacterium)
Genes are placed on KEGG's reference pathway by orthology. The organism may not use every step.
Class: Pathway map

This map is essentially the same as map00910 Nitrogen metabolism, but an emphasis here is how chemical compounds are transformed as a biogeochemical cycle and how different microorganisms are involved in specific transformation processes represented by KEGG module M numbers. They include: nitrogen fixation of converting atmospheric nitrogen to ammonia by diazotrophs, such as Rhizobium and Klebsiella, nitrification or oxidation of ammonia to nitrite and nitrate by denitrifying bacteria, such as Nitrosospira, denitrification or reduction of nitrate ultimately to molecular nitrogen by denitrifying bacteria, such as Pseudomonas, dissimilatory nitrate reduction from nitrate to ammonia by many bacteria including Enterobacteria, and annamox or anaerobic ammonium oxidation for conversion of nitrite and ammonium ion directly to molecular nitrogen by certain Planctomycetota. In the nitrogen cycle, eukaryotes are involved only in the energy-consuming assimilatory nitrate reduction. More details of organism groups responsible for each transformation step can be viewed from Taxonomy mapping.

Dissimilatory nitrate reduction, nitrate => ammonia (module M00530, complete in this genome):
1. Nitrate => Nitrite. Nitrite + Acceptor + H2O <=> Nitrate + Reduced acceptor (R00798, EC 1.7.99.-). Catalysed by nitrate reductase / nitrite oxidoreductase, alpha subunit: narG (OA04_20100); nitrate reductase / nitrite oxidoreductase, beta subunit: narH (OA04_20110); assimilatory nitrate reductase catalytic subunit: nasA (OA04_29790); nitrate reductase gamma subunit: narI (OA04_20130); nitrate reductase (cytochrome): napA (OA04_18350); nitrate reductase (cytochrome), electron transfer subunit: napB (OA04_18320). Alternatively: Nitrate + Hydroquinone <=> Nitrite + Quinone + H2O (R09497, EC 1.7.5.1). Catalysed by nitrate reductase / nitrite oxidoreductase, alpha subunit: narG; nitrate reductase / nitrite oxidoreductase, beta subunit: narH; nitrate reductase gamma subunit: narI. Alternatively: 2 Ferrocytochrome + Nitrate <=> 2 Ferricytochrome + Nitrite + H2O (R03071, EC 1.9.6.1). Catalysed by nitrate reductase (cytochrome): napA.
2. Nitrite => Ammonia. Ammonia + 3 NAD+ + 2 H2O <=> Nitrite + 3 NADH + 3 H+ (R00787, EC 1.7.1.15, 1.7.1.4). Catalysed by nitrite reductase [NAD(P)H]: nasB (OA04_29800); nitrite reductase (NADH) large subunit: nirB (OA04_41300); nitrite reductase (NADH) small subunit: nirD (OA04_41310). Alternatively: Ammonia + 2 H2O + 6 Ferricytochrome c <=> Nitrite + 6 Ferrocytochrome c + 6 H+ (R05712, EC 1.7.2.2). Catalysed by nitrite reductase (cytochrome c-552): nrfA (OA04_18150).

Modules complete in this genome:
Assimilatory nitrate reduction, nitrate => ammonia (M00531)
Dissimilatory nitrate reduction, nitrate => ammonia (M00530)
